KBase model GCF_000470775.1: Reactions with no subsystem (part 1 of 2)
Organism: Leifsonia xyli subsp. cynodontis DSM 46306
192 reactions and 165 genes.

reaction | equation | compartment | EC | gene rule | PMID
FACOAL160(ISO) | ATP + CoA + fa6 → PPi + AMP + fa6coa | cytosol | 6.2.1.3 | O159_RS07500 and O159_RS01625 and O159_RS04805 | -
isohexadecanoyl-1-acylglycerol-3-phosphate O-acyltransferase | fa6coa + 1-isohexadecanoyl-sn-glycerol 3-phosphate → CoA + H+ + 1,2-diisohexadecanoyl-sn-glycerol 3-phosphate | cytosol | 2.3.1.51 | O159_RS04460 and O159_RS07490 and O159_RS06625 | -
isohexadecanoyl-phosphatidate cytidylyltransferase | CTP + 1,2-diisohexadecanoyl-sn-glycerol 3-phosphate ⇌ PPi + H+ + CDP-1,2-diisohexadecanoylglycerol | cytosol | 2.7.7.41 | O159_RS04695 | -
isohexadecanoyl-CDPdiacylglycerol:sn-glycerol-3-phosphate 3-phosphatidyltransferase | Glycerol-3-phosphate + CDP-1,2-diisohexadecanoylglycerol ⇌ CMP + Diisohexadecanoylphosphatidylglycerophosphate | cytosol | 2.7.8.5 | O159_RS08430 and O159_RS04010 and O159_RS07840 | -
14-methyl-pentadecanoyl-ACP:[acyl-carrier-protein] transferase | CoA + 2 H+ + 14-methyl-pentadecanoyl-ACP ⇌ fa6coa + ACP | cytosol | 2.3.1.0 | O159_RS06190 | -
[Acyl-carrier-protein] acetyltransferase | CoA + Myristoyl-ACP ⇌ Myristoyl-CoA + ACP | cytosol | - | O159_RS06190 | -
myristoyl-1-acylglycerol-3-phosphate O-acyltransferase | H+ + Myristoyl-CoA + 1-tetradecanoyl-sn-glycerol 3-phosphate → CoA + 1,2-ditetradecanoyl-sn-glycerol 3-phosphate | cytosol | 2.3.1.51 | O159_RS04460 and O159_RS07490 and O159_RS06625 | -
stearyl-ACP:[acyl-carrier-protein] transferase | CoA + H+ + Octodecanoyl-ACP ⇌ strcoa + ACP | cytosol | 2.3.1.3 | O159_RS06190 | -
stearoyl-1-acylglycerol-3-phosphate O-acyltransferase | H+ + strcoa + 1-octadecanoyl-sn-glycerol 3-phosphate → CoA + 1,2-dioctadecanoyl-sn-glycerol 3-phosphate | cytosol | 2.3.1.51 | O159_RS04460 and O159_RS07490 and O159_RS06625 | -
13-methyl-tetra-decanoyl-ACP:[acyl-carrier-protein] transferase | CoA + 2 H+ + 13-methyl-tetra-decanoyl-ACP ⇌ fa3coa + ACP | cytosol | 2.3.1.0 | O159_RS06190 | -
isopentadecanoyl-1-acylglycerol-3-phosphate O-acyltransferase | fa3coa + 1-isopentadecanoyl-sn-glycerol 3-phosphate → CoA + H+ + 1,2-diisopentadecanoyl-sn-glycerol 3-phosphate | cytosol | 2.3.1.51 | O159_RS04460 and O159_RS07490 and O159_RS06625 | -
isopentadecanoyl-phosphatidate cytidylyltransferase | CTP + 1,2-diisopentadecanoyl-sn-glycerol 3-phosphate ⇌ PPi + H+ + CDP-1,2-diisopentadecanoylglycerol | cytosol | 2.7.7.41 | O159_RS04695 | -
isopentadecanoyl-CDPdiacylglycerol:sn-glycerol-3-phosphate 3-phosphatidyltransferase | Glycerol-3-phosphate + CDP-1,2-diisopentadecanoylglycerol ⇌ CMP + Diisopentadecanoylphosphatidylglycerophosphate | cytosol | 2.7.8.5 | O159_RS08430 and O159_RS04010 and O159_RS07840 | -
2-methylbutanoyl-CoA:[acyl-carrier-protein] transferase | 2-Methylbutyryl-CoA + ACP ⇌ CoA + H+ + 2-methylbutyryl-ACP | cytosol | 2.3.1.0 | O159_RS06190 | -
4-methyl-3-oxo-hexanoyl-ACP:malonyl-[acyl-carrier-protein] C-acyltransferase (decarboxylating) | Malonyl-acyl-carrierprotein- + 2-methylbutyryl-ACP → CO2 + ACP + 4-methyl-3-oxo-hexanoyl-ACP | cytosol | 2.3.1.0 | O159_RS06195 and O159_RS06205 | -
2-methylpropionyl-CoA:[acyl-carrier-protein] transferase | Isobutyryl-CoA + ACP ⇌ CoA + H+ + isobutyryl-ACP | cytosol | 2.3.1.0 | O159_RS06190 | -
2-methylpropionyl-ACP:malonyl-[acyl-carrier-protein] C-acyltransferase (decarboxylating) | Malonyl-acyl-carrierprotein- + isobutyryl-ACP → CO2 + ACP + 4-methyl-3-oxo-pentanoyl-ACP | cytosol | 2.3.1.0 | O159_RS06195 and O159_RS06205 | -
14-methyl-hexa-decanoyl-ACP:[acyl-carrier-protein] transferase | CoA + 2 H+ + 14-methyl-hexa-decanoyl-ACP ⇌ fa12coa + ACP | cytosol | 2.3.1.0 | O159_RS06190 | -
anteisoheptadecanoyl-1-acylglycerol-3-phosphate O-acyltransferase | fa12coa + 1-anteisoheptadecanoyl-sn-glycerol 3-phosphate → CoA + H+ + 1,2-dianteisoheptadecanoyl-sn-glycerol 3-phosphate | cytosol | 2.3.1.51 | O159_RS04460 and O159_RS07490 and O159_RS06625 | -
anteisoheptadecanoyl-phosphatidate cytidylyltransferase | CTP + 1,2-dianteisoheptadecanoyl-sn-glycerol 3-phosphate ⇌ PPi + H+ + CDP-1,2-dianteisoheptadecanoylglycerol | cytosol | 2.7.7.41 | O159_RS04695 | -
anteisoheptadecanoyl-CDPdiacylglycerol:sn-glycerol-3-phosphate 3-phosphatidyltransferase | Glycerol-3-phosphate + CDP-1,2-dianteisoheptadecanoylglycerol ⇌ CMP + Dianteisoheptadecanoylphosphatidylglycerophosphate | cytosol | 2.7.8.5 | O159_RS08430 and O159_RS04010 and O159_RS07840 | -
anteisoheptadecanoyl-Phosphatidylglycerophosphate phosphohydrolase | H2O + Dianteisoheptadecanoylphosphatidylglycerophosphate → Phosphate + H+ + Dianteisoheptadecanoylphosphatidylglycerol | cytosol | 3.1.3.27 | - | -
anteisoheptadecanoyl-cardiolipin synthase | 2 Dianteisoheptadecanoylphosphatidylglycerol ⇌ Glycerol + Anteisoheptadecanoylcardiolipin (B. subtilis) | cytosol | - | O159_RS01445 | -
stearoyl-cardiolipin synthase | 2 Phosphatidylglycerol dioctadecanoyl ⇌ Glycerol + Stearoylcardiolipin (B. subtilis) | cytosol | - | O159_RS01445 | -
isoheptadecanoyl-cardiolipin synthase | 2 Diisoheptadecanoylphosphatidylglycerol ⇌ Glycerol + Isoheptadecanoylcardiolipin (B. subtilis) | cytosol | - | O159_RS01445 | -
myristoyl-cardiolipin synthase | 2 Phosphatidylglycerol ditetradecanoyl ⇌ Glycerol + Myristoylcardiolipin (B. subtilis) | cytosol | - | O159_RS01445 | -
isohexadecanoyl-cardiolipin synthase | 2 Diisohexadecanoylphosphatidylglycerol ⇌ Glycerol + Isohexadecanoylcardiolipin (B. subtilis) | cytosol | - | O159_RS01445 | -
isopentadecanoyl-cardiolipin synthase | 2 Diisopentadecanoylphosphatidylglycerol ⇌ Glycerol + Isopentadecanoylcardiolipin (B. subtilis) | cytosol | - | O159_RS01445 | -
palmitoyl-cardiolipin synthase | 2 Phosphatidylglycerol dihexadecanoyl ⇌ Glycerol + Palmitoylcardiolipin (B. subtilis) | cytosol | - | O159_RS01445 | -
isotetradecanoyl-cardiolipin synthase | 2 Diisotetradecanoylphosphatidylglycerol ⇌ Glycerol + Isotetradecanoylcardiolipin (B. subtilis) | cytosol | - | O159_RS01445 | -
anteisopentadecanoyl-cardiolipin synthase | 2 Dianteisopentadecanoylphosphatidylglycerol ⇌ Glycerol + Anteisopentadecanoylcardiolipin (B. subtilis) | cytosol | - | O159_RS01445 | -
GramNegativeBiomass auto biomass | 35.5403 H2O + 40.1102 ATP + 0.00309647 NAD + 0.00309647 NADP + 0.00309647 CoA + 0.00309647 FAD + 0.00309647 Pyridoxal phosphate + 0.00309647 S-Adenosyl-L-methionine + 0.219088 L-Glutamate + 0.00309647 Heme + 0.00309647 Mn2+ + 0.50987 Glycine + 0.00309647 Zn2+ + 0.427934 L-Alanine + 0.135407 GTP + 0.285438 L-Lysine + 0.200831 L-Aspartate + 0.00309647 GSH + 0.00309647 Sulfate + 0.246697 L-Arginine + 0.0841036 CTP + 0.219088 L-Glutamine + 0.179456 L-Serine + 0.00309647 TPP + 0.00309647 Cu2+ + 0.127801 L-Methionine + 0.0908319 UTP + 0.00309647 Ca2+ + 0.0472019 L-Tryptophan + 0.154519 L-Phenylalanine + 0.120677 L-Tyrosine + 0.0761465 L-Cysteine + 0.00309647 Tetrahydrofolate + 0.00309647 Cl- + 0.375389 L-Leucine + 0.0101552 dATP + 0.00309647 Putrescine + 0.0792636 L-Histidine + 0.184355 L-Proline + 0.200831 L-Asparagine + 0.00309647 Co2+ + 0.352233 L-Valine + 0.211073 L-Threonine + 0.00309647 Calomide + 0.00309647 10-Formyltetrahydrofolate + 0.00309647 K+ + 0.00309647 Riboflavin + 0.0218801 dGTP + 0.00309647 Mg + 0.00309647 Spermidine + 0.241799 L-Isoleucine + 0.00309647 5-Methyltetrahydrofolate + 0.0218801 dCTP + 0.0101552 TTP + 0.00309647 Siroheme + 0.0250106 Bactoprenyl diphosphate + 0.00309647 Fe2+ + 0.00309647 fe3 + 0.00309647 ACP + 0.00309647 2-Demethylmenaquinone 8 + 0.0250106 core oligosaccharide lipid A + 0.00309647 Menaquinone 8 + 0.010648 phosphatidylethanolamine dioctadecanoyl + 0.010648 Phosphatidylglycerol dioctadecanoyl + 0.00309647 Ubiquinone-8 + 0.0250106 Peptidoglycan polymer (n subunits) + 0.010648 Diisoheptadecanoylphosphatidylethanolamine + 0.010648 Dianteisoheptadecanoylphosphatidylethanolamine + 0.010648 Diisoheptadecanoylphosphatidylglycerol + 0.010648 Dianteisoheptadecanoylphosphatidylglycerol + 0.010648 Stearoylcardiolipin (B. subtilis) + 0.010648 Isoheptadecanoylcardiolipin (B. subtilis) + 0.010648 Anteisoheptadecanoylcardiolipin (B. subtilis) + Protein biosynthesis + DNA replication + RNA transcription → 40 ADP + 39.9969 Phosphate + 0.484589 PPi + 40 H+ + 0.00309647 Dimethylbenzimidazole + 0.00309647 Cobinamide + Biomass + 0.00309647 apo-ACP + 0.0250106 Peptidoglycan polymer (n-1 subunits) | cytosol | - | - | -
Peptidoglycan subunit synthesis | Undecaprenyl-diphospho-N-acetylmuramoyl--N-acetylglucosamine-L-ala-D-glu-meso-2-6-diaminopimeloyl-D-ala-D-ala + Peptidoglycan polymer (n-1 subunits) ⇌ Bactoprenyl diphosphate + Peptidoglycan polymer (n subunits) | cytosol | - | O159_RS12695 and O159_RS09360 and O159_RS10705 | -
anteisoheptadecanoyl-CDPdiacylglycerol-serine O-phosphatidyltransferase | L-Serine + CDP-1,2-dianteisoheptadecanoylglycerol → CMP + 2 H+ + Dianteisoheptadecanoylphosphatidylserine | cytosol | 2.7.8.8 | - | -
anteisoheptadecanoyl-phosphatidylserine decarboxylase | 2 H+ + Dianteisoheptadecanoylphosphatidylserine → CO2 + Dianteisoheptadecanoylphosphatidylethanolamine | cytosol | 4.1.1.65 | - | -
anteisoheptadecanoyl-glycerol-3-phosphate O-acyltransferase | Glycerol-3-phosphate + fa12coa → CoA + 1-anteisoheptadecanoyl-sn-glycerol 3-phosphate | cytosol | 2.3.1.15 | - | -
12-methyl-tetra-decanoyl-ACP:[acyl-carrier-protein] transferase | CoA + 2 H+ + 12-methyl-tetra-decanoyl-ACP ⇌ fa4coa + ACP | cytosol | 2.3.1.0 | O159_RS06190 | -
anteisopentadecanoyl-1-acylglycerol-3-phosphate O-acyltransferase | fa4coa + 1-anteisopentadecanoyl-sn-glycerol 3-phosphate → CoA + H+ + 1,2-dianteisopentadecanoyl-sn-glycerol 3-phosphate | cytosol | 2.3.1.51 | O159_RS04460 and O159_RS07490 and O159_RS06625 | -
anteisopentadecanoyl-phosphatidate cytidylyltransferase | CTP + 1,2-dianteisopentadecanoyl-sn-glycerol 3-phosphate ⇌ PPi + H+ + CDP-1,2-dianteisopentadecanoylglycerol | cytosol | 2.7.7.41 | O159_RS04695 | -
anteisopentadecanoyl-CDPdiacylglycerol:sn-glycerol-3-phosphate 3-phosphatidyltransferase | Glycerol-3-phosphate + CDP-1,2-dianteisopentadecanoylglycerol ⇌ CMP + Dianteisopentadecanoylphosphatidylglycerophosphate | cytosol | 2.7.8.5 | O159_RS08430 and O159_RS04010 and O159_RS07840 | -
12-methyl-tridecanoyl-ACP:[acyl-carrier-protein] transferase | CoA + 2 H+ + 12-methyl-tridecanoyl-ACP ⇌ fa1coa + ACP | cytosol | 2.3.1.0 | O159_RS06190 | -
isotetradecanoyl-1-acylglycerol-3-phosphate O-acyltransferase | fa1coa + 1-isotetradecanoyl-sn-glycerol 3-phosphate → CoA + H+ + 1,2-diisotetradecanoyl-sn-glycerol 3-phosphate | cytosol | 2.3.1.51 | O159_RS04460 and O159_RS07490 and O159_RS06625 | -
isotetradecanoyl-phosphatidate cytidylyltransferase | CTP + 1,2-diisotetradecanoyl-sn-glycerol 3-phosphate ⇌ PPi + H+ + CDP-1,2-diisotetradecanoylglycerol | cytosol | 2.7.7.41 | O159_RS04695 | -
isotetradecanoyl-CDPdiacylglycerol:sn-glycerol-3-phosphate 3-phosphatidyltransferase | Glycerol-3-phosphate + CDP-1,2-diisotetradecanoylglycerol ⇌ CMP + Diisotetradecanoylphosphatidylglycerophosphate | cytosol | 2.7.8.5 | O159_RS08430 and O159_RS04010 and O159_RS07840 | -
15-methyl-hexa-decanoyl-ACP:[acyl-carrier-protein] transferase | CoA + 2 H+ + 15-methyl-hexa-decanoyl-ACP ⇌ fa11coa + ACP | cytosol | 2.3.1.0 | O159_RS06190 | -
isoheptadecanoyl-1-acylglycerol-3-phosphate O-acyltransferase | fa11coa + 1-isoheptadecanoyl-sn-glycerol 3-phosphate → CoA + H+ + 1,2-diisoheptadecanoyl-sn-glycerol 3-phosphate | cytosol | 2.3.1.51 | O159_RS04460 and O159_RS07490 and O159_RS06625 | -
isoheptadecanoyl-phosphatidate cytidylyltransferase | CTP + 1,2-diisoheptadecanoyl-sn-glycerol 3-phosphate ⇌ PPi + H+ + CDP-1,2-diisoheptadecanoylglycerol | cytosol | 2.7.7.41 | O159_RS04695 | -
isoheptadecanoyl-CDPdiacylglycerol:sn-glycerol-3-phosphate 3-phosphatidyltransferase | Glycerol-3-phosphate + CDP-1,2-diisoheptadecanoylglycerol ⇌ CMP + Diisoheptadecanoylphosphatidylglycerophosphate | cytosol | 2.7.8.5 | O159_RS08430 and O159_RS04010 and O159_RS07840 | -
isoheptadecanoyl-Phosphatidylglycerophosphate phosphohydrolase | H2O + Diisoheptadecanoylphosphatidylglycerophosphate → Phosphate + H+ + Diisoheptadecanoylphosphatidylglycerol | cytosol | 3.1.3.27 | - | -
isoheptadecanoyl-CDPdiacylglycerol-serine O-phosphatidyltransferase | L-Serine + CDP-1,2-diisoheptadecanoylglycerol → CMP + 2 H+ + Diisoheptadecanoylphosphatidylserine | cytosol | 2.7.8.8 | - | -
isoheptadecanoyl-phosphatidylserine decarboxylase | 2 H+ + Diisoheptadecanoylphosphatidylserine → CO2 + Diisoheptadecanoylphosphatidylethanolamine | cytosol | 4.1.1.65 | - | -
isoheptadecanoyl-glycerol-3-phosphate O-acyltransferase | Glycerol-3-phosphate + fa11coa → CoA + 1-isoheptadecanoyl-sn-glycerol 3-phosphate | cytosol | 2.3.1.15 | - | -
3-methylbutanoyl-CoA:[acyl-carrier-protein] transferase | Isovaleryl-CoA + ACP ⇌ CoA + H+ + isovaleryl-ACP | cytosol | 2.3.1.0 | O159_RS06190 | -
3-methylbutanoyl-ACP:malonyl-[acyl-carrier-protein] C-acyltransferase (decarboxylating) | Malonyl-acyl-carrierprotein- + isovaleryl-ACP → CO2 + ACP + 5-methyl-3-oxo-hexanoyl-ACP | cytosol | 2.3.1.0 | O159_RS06195 and O159_RS06205 | -
5-methyl-3-oxo-hexanoyl-ACP:NADP+ oxidoreductase | NADPH + H+ + 5-methyl-3-oxo-hexanoyl-ACP ⇌ NADP + 5-methyl-3-hydroxy-hexanoyl-ACP | cytosol | 1.1.1.0 | O159_RS04240 and O159_RS05805 | -
5-methyl-3-hydroxy-hexanoyl-ACP hydro-lyase | 5-methyl-3-hydroxy-hexanoyl-ACP → H2O + 5-methyl-trans-hex-2-enoyl-ACP | cytosol | 4.2.1.0 | - | -
5-methyl-trans-hex-2-enoyl-ACP:NADP+ oxidoreductase (A-specific) | NADPH + H+ + 5-methyl-trans-hex-2-enoyl-ACP → NADP + 5-methyl-hexanoyl-ACP | cytosol | 1.3.1.0 | O159_RS06030 | -
5-methyl-hexanoyl-ACP:malonyl-[acyl-carrier-protein] C-acyltransferase (decarboxylating) | Malonyl-acyl-carrierprotein- + 5-methyl-hexanoyl-ACP → CO2 + ACP + 7-methyl-3-oxo-octanoyl-ACP | cytosol | 2.3.1.0 | O159_RS06195 and O159_RS06205 | -
7-methyl-3-oxo-octanoyl-ACP:NADP+ oxidoreductase | NADPH + H+ + 7-methyl-3-oxo-octanoyl-ACP ⇌ NADP + 7-methyl-3-hydroxy-octanoyl-ACP | cytosol | 1.1.1.0 | O159_RS04240 and O159_RS05805 | -
7-methyl-3-hydroxy-octanoyl-ACP hydro-lyase | 7-methyl-3-hydroxy-octanoyl-ACP → H2O + 7-methyl-trans-oct-2-enoyl-ACP | cytosol | 4.2.1.0 | - | -
7-methyl-trans-oct-2-enoyl-ACP:NADP+ oxidoreductase (A-specific) | NADPH + H+ + 7-methyl-trans-oct-2-enoyl-ACP → NADP + 7-methyl-octanoyl-ACP | cytosol | 1.3.1.0 | O159_RS06030 | -
7-methyl-octanoyl-ACP:malonyl-[acyl-carrier-protein] C-acyltransferase (decarboxylating) | Malonyl-acyl-carrierprotein- + 7-methyl-octanoyl-ACP → CO2 + ACP + 9-methyl-3-oxo-decanoyl-ACP | cytosol | 2.3.1.0 | O159_RS06195 and O159_RS06205 | -
9-methyl-3-oxo-decanoyl-ACP:NADP+ oxidoreductase | NADPH + H+ + 9-methyl-3-oxo-decanoyl-ACP ⇌ NADP + 9-methyl-3-hydroxy-decanoyl-ACP | cytosol | 1.1.1.0 | O159_RS04240 and O159_RS05805 | -
9-methyl-3-hydroxy-decanoyl-ACP hydro-lyase | 9-methyl-3-hydroxy-decanoyl-ACP → H2O + 9-methyl-trans-dec-2-enoyl-ACP | cytosol | 4.2.1.0 | - | -
9-methyl-trans-dec-2-enoyl-ACP:NADP+ oxidoreductase (A-specific) | NADPH + H+ + 9-methyl-trans-dec-2-enoyl-ACP → NADP + 9-methyl-decanoyl-ACP | cytosol | 1.3.1.0 | O159_RS06030 | -
9-methyl-decanoyl-ACP:malonyl-[acyl-carrier-protein] C-acyltransferase (decarboxylating) | Malonyl-acyl-carrierprotein- + 9-methyl-decanoyl-ACP → CO2 + ACP + 11-methyl-3-oxo-dodecanoyl-ACP | cytosol | 2.3.1.0 | O159_RS06195 and O159_RS06205 | -
11-methyl-3-oxo-dodecanoyl-ACP:NADP+ oxidoreductase | NADPH + H+ + 11-methyl-3-oxo-dodecanoyl-ACP ⇌ NADP + 11-methyl-3-hydroxy-dodecanoyl-ACP | cytosol | 1.1.1.0 | O159_RS04240 and O159_RS05805 | -
11-methyl-3-hydroxy-dodecanoyl-ACP hydro-lyase | 11-methyl-3-hydroxy-dodecanoyl-ACP → H2O + 11-methyl-trans-dodec-2-enoyl-ACP | cytosol | 4.2.1.0 | - | -
11-methyl-trans-dodec-2-enoyl-ACP:NADP+ oxidoreductase (A-specific) | NADPH + H+ + 11-methyl-trans-dodec-2-enoyl-ACP → NADP + 11-methyl-dodecanoyl-ACP | cytosol | 1.3.1.0 | O159_RS06030 | -
11-methyl-dodecanoyl-ACP:malonyl-[acyl-carrier-protein] C-acyltransferase (decarboxylating) | Malonyl-acyl-carrierprotein- + 11-methyl-dodecanoyl-ACP → CO2 + ACP + 13-methyl-3-oxo-tetra-decanoyl-ACP | cytosol | 2.3.1.0 | O159_RS06195 and O159_RS06205 | -
13-methyl-3-oxo-tetra-decanoyl-ACP:NADP+ oxidoreductase | NADPH + H+ + 13-methyl-3-oxo-tetra-decanoyl-ACP ⇌ NADP + 13-methyl-3-hydroxy-tetra-decanoyl-ACP | cytosol | 1.1.1.0 | O159_RS04240 and O159_RS05805 | -
13-methyl-3-hydroxy-tetra-decanoyl-ACP hydro-lyase | 13-methyl-3-hydroxy-tetra-decanoyl-ACP → H2O + 13-methyl-trans-tetra-dec-2-enoyl-ACP | cytosol | 4.2.1.0 | - | -
13-methyl-trans-tetra-dec-2-enoyl-ACP:NADP+ oxidoreductase (A-specific) | NADPH + H+ + 13-methyl-trans-tetra-dec-2-enoyl-ACP → NADP + 13-methyl-tetra-decanoyl-ACP | cytosol | 1.3.1.0 | O159_RS06030 | -
13-methyl-tetra-decanoyl-ACP:malonyl-[acyl-carrier-protein] C-acyltransferase (decarboxylating) | Malonyl-acyl-carrierprotein- + 13-methyl-tetra-decanoyl-ACP → CO2 + ACP + 15-methyl-3-oxo-hexa-decanoyl-ACP | cytosol | 2.3.1.0 | O159_RS06195 and O159_RS06205 | -
15-methyl-3-oxo-hexa-decanoyl-ACP:NADP+ oxidoreductase | NADPH + H+ + 15-methyl-3-oxo-hexa-decanoyl-ACP ⇌ NADP + 15-methyl-3-hydroxy-hexa-decanoyl-ACP | cytosol | 1.1.1.0 | O159_RS04240 and O159_RS05805 | -
15-methyl-3-hydroxy-hexa-decanoyl-ACP hydro-lyase | 15-methyl-3-hydroxy-hexa-decanoyl-ACP → H2O + 15-methyl-trans-hexa-dec-2-enoyl-ACP | cytosol | 4.2.1.0 | - | -
15-methyl-trans-hexa-dec-2-enoyl-ACP:NADP+ oxidoreductase (A-specific) | NADPH + H+ + 15-methyl-trans-hexa-dec-2-enoyl-ACP → NADP + 15-methyl-hexa-decanoyl-ACP | cytosol | 1.3.1.0 | O159_RS06030 | -
4-methyl-3-oxo-pentanoyl-ACP:NADP+ oxidoreductase | NADPH + H+ + 4-methyl-3-oxo-pentanoyl-ACP ⇌ NADP + 4-methyl-3-hydroxy-pentanoyl-ACP | cytosol | 1.1.1.0 | O159_RS04240 and O159_RS05805 | -
4-methyl-3-oxo-hexanoyl-ACP:NADP+ oxidoreductase | NADPH + H+ + 4-methyl-3-oxo-hexanoyl-ACP ⇌ NADP + 4-methyl-3-hydroxy-hexanoyl-ACP | cytosol | 1.1.1.0 | O159_RS04240 and O159_RS05805 | -
4-methyl-3-hydroxy-hexanoyl-ACP hydro-lyase | 4-methyl-3-hydroxy-hexanoyl-ACP → H2O + 4-methyl-trans-hex-2-enoyl-ACP | cytosol | 4.2.1.0 | - | -
4-methyl-trans-hex-2-enoyl-ACP:NADP+ oxidoreductase (A-specific) | NADPH + H+ + 4-methyl-trans-hex-2-enoyl-ACP → NADP + 4-methyl-hexanoyl-ACP | cytosol | 1.3.1.0 | O159_RS06030 | -
4-methyl-hexanoyl-ACP:malonyl-[acyl-carrier-protein] C-acyltransferase (decarboxylating) | Malonyl-acyl-carrierprotein- + 4-methyl-hexanoyl-ACP → CO2 + ACP + 6-methyl-3-oxo-octanoyl-ACP | cytosol | 2.3.1.0 | O159_RS06195 and O159_RS06205 | -
6-methyl-3-oxo-octanoyl-ACP:NADP+ oxidoreductase | NADPH + H+ + 6-methyl-3-oxo-octanoyl-ACP ⇌ NADP + 6-methyl-3-hydroxy-octanoyl-ACP | cytosol | 1.1.1.0 | O159_RS04240 and O159_RS05805 | -
6-methyl-3-hydroxy-octanoyl-ACP hydro-lyase | 6-methyl-3-hydroxy-octanoyl-ACP → H2O + 6-methyl-trans-oct-2-enoyl-ACP | cytosol | 4.2.1.0 | - | -
6-methyl-trans-oct-2-enoyl-ACP:NADP+ oxidoreductase (A-specific) | NADPH + H+ + 6-methyl-trans-oct-2-enoyl-ACP → NADP + 6-methyl-octanoyl-ACP | cytosol | 1.3.1.0 | O159_RS06030 | -
6-methyl-octanoyl-ACP:malonyl-[acyl-carrier-protein] C-acyltransferase (decarboxylating) | Malonyl-acyl-carrierprotein- + 6-methyl-octanoyl-ACP → CO2 + ACP + 8-methyl-3-oxo-decanoyl-ACP | cytosol | 2.3.1.0 | O159_RS06195 and O159_RS06205 | -
8-methyl-3-oxo-decanoyl-ACP:NADP+ oxidoreductase | NADPH + H+ + 8-methyl-3-oxo-decanoyl-ACP ⇌ NADP + 8-methyl-3-hydroxy-decanoyl-ACP | cytosol | 1.1.1.0 | O159_RS04240 and O159_RS05805 | -
8-methyl-3-hydroxy-decanoyl-ACP hydro-lyase | 8-methyl-3-hydroxy-decanoyl-ACP → H2O + 8-methyl-trans-dec-2-enoyl-ACP | cytosol | 4.2.1.0 | - | -
8-methyl-trans-dec-2-enoyl-ACP:NADP+ oxidoreductase (A-specific) | NADPH + H+ + 8-methyl-trans-dec-2-enoyl-ACP → NADP + 8-methyl-decanoyl-ACP | cytosol | 1.3.1.0 | O159_RS06030 | -
8-methyl-decanoyl-ACP:malonyl-[acyl-carrier-protein] C-acyltransferase (decarboxylating) | Malonyl-acyl-carrierprotein- + 8-methyl-decanoyl-ACP → CO2 + ACP + 10-methyl-3-oxo-dodecanoyl-ACP | cytosol | 2.3.1.0 | O159_RS06195 and O159_RS06205 | -